A KEGG organism pathway
Organism: Klebsiella pneumoniae PMK1 (Prokaryotes > Bacteria > Enterobacteria > Klebsiella) (part 2 of 3)
Projected from a reference pathway through KEGG orthologs, so not all of it need apply to this organism.

Reaction sequence 17 (genes listed for only part of it):
Step 5: 2-Phospho-D-glycerate <=> Phosphoenolpyruvate. 2-Phospho-D-glycerate <=> Phosphoenolpyruvate + H2O (R00658, EC 4.2.1.11). Catalysed by enolase 1/2/3: eno (PMK1_00604).
Step 6: Phosphoenolpyruvate <=> Oxaloacetate. Reaction R00345 (ppc), as in step 1 of reaction sequence 13.
Step 7: Oxaloacetate <=> (S)-Malate. Reaction R00342 (mdh_1), as in step 2 of reaction sequence 13.
Step 8: (S)-Malate <=> L-Malyl-CoA. Reaction R01256. No gene is listed for this step.
Step 9: L-Malyl-CoA <=> Glyoxylate. Reaction R00473. No gene is listed for this step.
Step 10: Glyoxylate <=> Glycine. Reaction R00588. No gene is listed for this step.

Reaction sequence 18 (genes listed for only part of it):
Step 1: p-Xylene <=> 4-Methylbenzyl alcohol. Reaction R05288. No gene is listed for this step.
Step 2: 4-Methylbenzyl alcohol <=> p-Tolualdehyde. 4-Methylbenzyl alcohol + NAD+ <=> p-Tolualdehyde + NADH + H+ (R05282, EC 1.1.1.90). Catalysed by aryl-alcohol dehydrogenase: xylB_3 (PMK1_04288).
Step 3: p-Tolualdehyde <=> Toluate. p-Tolualdehyde + NADP+ + H2O <=> Toluate + NADPH + H+ (R05289, EC 1.2.1.28). Catalysed by benzaldehyde dehydrogenase (NAD): vdh (PMK1_04260).
Step 4: New starting compound: o-Xylene <=> 2-Methylbenzyl alcohol. Reaction R05442. No gene is listed for this step.
Step 5: 2-Methylbenzyl alcohol <=> 2-Methylbenzaldehyde. 2-Methylbenzyl alcohol + NAD+ <=> 2-Methylbenzaldehyde + NADH + H+ (R05348, EC 1.1.1.90). Catalysed by aryl-alcohol dehydrogenase: xylB_3.
Step 6: 2-Methylbenzaldehyde <=> o-Toluate. 2-Methylbenzaldehyde + NADP+ + H2O <=> o-Toluate + NADPH + H+ (R05663, EC 1.2.1.28). Catalysed by benzaldehyde dehydrogenase (NAD): vdh.
Step 7: New starting compound: m-Xylene <=> 3-Methylbenzyl alcohol. Reaction R05443. No gene is listed for this step.
Step 8: 3-Methylbenzyl alcohol <=> 3-Methylbenzaldehyde. 3-Methylbenzyl alcohol + NAD+ <=> 3-Methylbenzaldehyde + NADH + H+ (R05347, EC 1.1.1.90). Catalysed by aryl-alcohol dehydrogenase: xylB_3.
Step 9: 3-Methylbenzaldehyde <=> m-Methylbenzoate. 3-Methylbenzaldehyde + NADP+ + H2O <=> m-Methylbenzoate + NADPH + H+ (R05664, EC 1.2.1.28). Catalysed by benzaldehyde dehydrogenase (NAD): vdh.

Reaction sequence 19 (genes listed for only part of it):
Step 1: Oxaloacetate + Propanoyl-CoA <=> 2-Methylcitrate. Reaction R00931. No gene is listed for this step.
Step 2: 2-Methylcitrate <=> 2-Methyl-trans-aconitate. Reaction R11263. No gene is listed for this step.
Step 3: 2-Methyl-trans-aconitate <=> (Z)-But-2-ene-1,2,3-tricarboxylate. Reaction R11264. No gene is listed for this step.
Step 4: (Z)-But-2-ene-1,2,3-tricarboxylate <=> (2S,3R)-3-Hydroxybutane-1,2,3-tricarboxylate. (2S,3R)-3-Hydroxybutane-1,2,3-tricarboxylate <=> (Z)-But-2-ene-1,2,3-tricarboxylate + H2O (R04425, EC 4.2.1.99). Catalysed by aconitate hydratase 2 / 2-methylisocitrate dehydratase: acnB; aconitate hydratase A / 2-methylisocitrate dehydratase: acnA.
Step 5: (2S,3R)-3-Hydroxybutane-1,2,3-tricarboxylate <=> Succinate. (2S,3R)-3-Hydroxybutane-1,2,3-tricarboxylate <=> Pyruvate + Succinate (R00409, EC 4.1.3.30). Catalysed by isocitrate/methylisocitrate lyase: aceA (PMK1_01877).
Step 6: Succinate <=> Fumarate. Reaction R02164 (sdhA, sdhB, sdhC, sdhD, frdA, frdB, frdC, frdD), as in step 6 of reaction sequence 14.
Step 7: Fumarate <=> (S)-Malate. Reaction R01082 (PMK1_04496, fumA, fumB, fumC), as in step 5 of reaction sequence 14.
Step 8: (S)-Malate <=> Oxaloacetate. Reaction R00342 (mdh_1), as in step 2 of reaction sequence 13. Alternatively: (S)-Malate + Quinone <=> Oxaloacetate + Hydroquinone (R00361, EC 1.1.5.4). Catalysed by malate dehydrogenase (quinone): mqo_1 (PMK1_00127), mqo_2 (PMK1_03873).

Reaction sequence 20 (genes listed for only part of it):
Step 1: L-Aspartate <=> 4-Phospho-L-aspartate. ATP + L-Aspartate <=> ADP + 4-Phospho-L-aspartate (R00480, EC 2.7.2.4). Catalysed by aspartate kinase: lysC (PMK1_01886); bifunctional aspartokinase / homoserine dehydrogenase 1: thrA (PMK1_02321); bifunctional aspartokinase / homoserine dehydrogenase 2: metL (PMK1_01724).
Step 2: 4-Phospho-L-aspartate <=> L-Aspartate 4-semialdehyde. L-Aspartate 4-semialdehyde + Orthophosphate + NADP+ <=> 4-Phospho-L-aspartate + NADPH + H+ (R02291, EC 1.2.1.11). Catalysed by aspartate-semialdehyde dehydrogenase: asd_1 (PMK1_01302), asd_2 (PMK1_04114).
Step 3: L-Aspartate 4-semialdehyde <=> L-2,4-Diaminobutanoate. L-Glutamate + L-Aspartate 4-semialdehyde <=> 2-Oxoglutarate + L-2,4-Diaminobutanoate (R06977, EC 2.6.1.76). Catalysed by diaminobutyrate-2-oxoglutarate transaminase: dat (PMK1_04141).
Step 4: L-2,4-Diaminobutanoate <=> N(gamma)-Acetyldiaminobutyrate. Reaction R06978. No gene is listed for this step.
Step 5: N(gamma)-Acetyldiaminobutyrate <=> Ectoine. Reaction R06979. No gene is listed for this step.

Reaction sequence 21 (genes listed for only part of it):
Step 1: Toluene <=> Benzyl alcohol. Reaction R02550. No gene is listed for this step.
Step 2: Benzyl alcohol <=> Benzaldehyde. Benzyl alcohol + NAD+ <=> Benzaldehyde + NADH + H+ (R01763, EC 1.1.1.90). Catalysed by aryl-alcohol dehydrogenase: xylB_3.
Step 3: Benzaldehyde <=> Benzoate. Benzaldehyde + NAD+ + H2O <=> Benzoate + NADH + H+ (R01419, EC 1.2.1.28). Catalysed by benzaldehyde dehydrogenase (NAD): vdh.

Further reactions:
Acetyl-CoA <=> Malonyl-CoA. ATP + Acetyl-CoA + HCO3- <=> ADP + Orthophosphate + Malonyl-CoA (R00742, EC 6.4.1.2). Catalysed by acetyl-CoA carboxylase, biotin carboxylase subunit: accC (PMK1_01173); acetyl-CoA carboxylase carboxyl transferase subunit alpha: accA (PMK1_02506); acetyl-CoA carboxylase carboxyl transferase subunit beta: accD_1 (PMK1_00203); acetyl-CoA carboxylase biotin carboxyl carrier protein: accB (PMK1_01172).
3-Hydroxypropionyl-CoA <=> Propenoyl-CoA. 3-Hydroxypropionyl-CoA <=> Propenoyl-CoA + H2O (R03045, EC 4.2.1.17). Catalysed by enoyl-CoA hydratase: paaF; 3-hydroxyacyl-CoA dehydrogenase / enoyl-CoA hydratase / 3-hydroxybutyryl-CoA epimerase: fadJ; 3-hydroxyacyl-CoA dehydrogenase / enoyl-CoA hydratase / 3-hydroxybutyryl-CoA epimerase / enoyl-CoA isomerase: fadB.
Propenoyl-CoA <=> Propanoyl-CoA. Propanoyl-CoA + NADP+ <=> Propenoyl-CoA + NADPH + H+ (R00919, EC 1.3.1.-). Catalysed by acrylyl-CoA reductase (NADPH): acuI (PMK1_04806).
2-Hydroxymuconate <=> gamma-Oxalocrotonate (R03966, EC 5.3.2.6). Catalysed by 4-oxalocrotonate tautomerase: pptA (PMK1_04235).
2-Hydroxy-5-methyl-cis,cis-muconate <=> 2-Oxo-5-methyl-cis-muconate (R05389, EC 5.3.2.6). Catalysed by 4-oxalocrotonate tautomerase: pptA.
Oxaloacetate + Acetyl-CoA <=> Citrate. Citrate + CoA <=> Acetyl-CoA + H2O + Oxaloacetate (R00351, EC 2.3.3.1). Catalysed by citrate synthase: gltA_1 (PMK1_02820), gltA_2 (PMK1_03063).
Isocitrate <=> Oxalosuccinate. Isocitrate + NADP+ <=> Oxalosuccinate + NADPH + H+ (R01899, EC 1.1.1.42). Catalysed by isocitrate dehydrogenase: icd.
Oxalosuccinate <=> 2-Oxoglutarate. Oxalosuccinate <=> 2-Oxoglutarate + CO2 (R00268, EC 1.1.1.42). Catalysed by isocitrate dehydrogenase: icd.
2-Oxoglutarate <=> L-Glutamate. L-Glutamate + NADP+ + H2O <=> 2-Oxoglutarate + Ammonia + NADPH + H+ (R00248, EC 1.4.1.13, 1.4.1.3, 1.4.1.4). Catalysed by glutamate dehydrogenase (NAD(P)+): gdhA_2 (PMK1_03810); glutamate dehydrogenase (NADP+): gdhA_1 (PMK1_03589); glutamate synthase (NADPH) large chain: gltB (PMK1_01132); glutamate synthase (NADPH) small chain: gltD_2 (PMK1_01133).
L-Lysine <=> D-Lysine (R00460, EC 5.1.1.10). Catalysed by amino-acid racemase: PMK1_00735.
Delta1-Piperideine-2-carboxylate <=> L-Pipecolate. L-Pipecolate + NADP+ <=> Delta1-Piperideine-2-carboxylate + NADPH + H+ (R02203, EC 1.5.1.21). Catalysed by delta1-piperideine-2-carboxylate reductase: comC (PMK1_02252).
2-Oxoadipate <=> (R)-2-Hydroxyglutarate. 2-Oxoadipate + Oxygen <=> (R)-2-Hydroxyglutarate + CO2 (R13011, EC 1.13.11.93). Catalysed by 2-oxoadipate dioxygenase/decarboxylase: PMK1_04290.
(R)-2-Hydroxyglutarate <=> 2-Oxoglutarate (R13036, EC 1.1.-.-). Catalysed by (R)-2-hydroxyglutarate dehydrogenase: PMK1_04525.
Acetate <=> Acetyl-CoA. ATP + Acetate + CoA <=> AMP + Diphosphate + Acetyl-CoA (R00235, EC 6.2.1.1). Catalysed by acetyl-CoA synthetase: acs (PMK1_01951).
CO2 <=> Formate. CO2 + Hydrogen <=> Formate (R12754, EC 1.17.98.5). Catalysed by formate dehydrogenase (hydrogenase) / hydrogen-dependent carbon dioxide reductase: fdhF_1 (PMK1_01954), fdhF_2 (PMK1_01955), fdhF_4 (PMK1_04454).
10-Formyltetrahydrofolate <=> 5,10-Methenyltetrahydrofolate. 5,10-Methenyltetrahydrofolate + H2O <=> 10-Formyltetrahydrofolate + H+ (R01655, EC 3.5.4.9). Catalysed by methylenetetrahydrofolate dehydrogenase (NADP+) / methenyltetrahydrofolate cyclohydrolase: folD (PMK1_02814).
5,10-Methenyltetrahydrofolate <=> 5,10-Methylenetetrahydrofolate. 5,10-Methylenetetrahydrofolate + NADP+ <=> 5,10-Methenyltetrahydrofolate + NADPH (R01220, EC 1.5.1.5). Catalysed by methylenetetrahydrofolate dehydrogenase (NADP+) / methenyltetrahydrofolate cyclohydrolase: folD.
5,10-Methylenetetrahydrofolate <=> 5-Methyltetrahydrofolate. 5-Methyltetrahydrofolate + NAD+ <=> 5,10-Methylenetetrahydrofolate + NADH + H+ (R07168, EC 1.5.1.54). Catalysed by methylenetetrahydrofolate reductase (NADH): metF (PMK1_01729).
(2R)-3-Sulfolactate <=> 3-Sulfopyruvate. (2R)-3-Sulfolactate + NAD+ <=> 3-Sulfopyruvate + NADH + H+ (R07136, EC 1.1.1.37). Catalysed by malate dehydrogenase: mdh_1.
D-Galactonate <=> 2-Dehydro-3-deoxy-D-galactonate. D-Galactonate <=> 2-Dehydro-3-deoxy-D-galactonate + H2O (R03033, EC 4.2.1.6). Catalysed by galactonate dehydratase: dgoD (PMK1_01602).
3-Oxopropanoate <=> Acetyl-CoA. 3-Oxopropanoate + CoA + NAD+ <=> Acetyl-CoA + CO2 + NADH + H+ (R00705, EC 1.2.1.18, 1.2.1.27). Catalysed by malonate-semialdehyde dehydrogenase (acetylating) / methylmalonate-semialdehyde dehydrogenase: iolA (PMK1_02138).
3-Oxopropanoate <=> Acetyl-CoA. 3-Oxopropanoate + CoA + NADP+ <=> Acetyl-CoA + CO2 + NADPH + H+ (R00706, EC 1.2.1.18). Catalysed by malonate-semialdehyde dehydrogenase (acetylating) / methylmalonate-semialdehyde dehydrogenase: iolA.
D-Fructose 6-phosphate <=> D-Fructose 1,6-bisphosphate. ATP + D-Fructose 6-phosphate <=> ADP + D-Fructose 1,6-bisphosphate (R00756, EC 2.7.1.11). Catalysed by 6-phosphofructokinase 1: pfkA (PMK1_01713); 6-phosphofructokinase 2: pfkB (PMK1_04550).
6-Phospho-D-gluconate <=> 2-Dehydro-3-deoxy-6-phospho-D-gluconate. 6-Phospho-D-gluconate <=> 2-Dehydro-3-deoxy-6-phospho-D-gluconate + H2O (R02036, EC 4.2.1.12). Catalysed by phosphogluconate dehydratase: edd (PMK1_04728).
Oxaloacetate <=> Phosphoenolpyruvate. ATP + Oxaloacetate <=> ADP + Phosphoenolpyruvate + CO2 (R00341, EC 4.1.1.49). Catalysed by phosphoenolpyruvate carboxykinase (ATP): pckA_1 (PMK1_01277), pckA_2 (PMK1_04646).
(S)-Malate <=> Pyruvate + CO2. (S)-Malate + NADP+ <=> Pyruvate + CO2 + NADPH + H+ (R00216, EC 1.1.1.40). Catalysed by malate dehydrogenase (oxaloacetate-decarboxylating)(NADP+): maeB (PMK1_00294).
3-(Methylthio)propanoate <=> 3-(Methylthio)propanoyl-CoA. ATP + 3-(Methylthio)propanoate + CoA <=> AMP + Diphosphate + 3-(Methylthio)propanoyl-CoA (R10820, EC 6.2.1.44). Catalysed by 3-(methylthio)propionyl---CoA ligase: PMK1_03467.
Nitrate <=> Nitrite. Nitrate + Hydroquinone <=> Nitrite + Quinone + H2O (R09497, EC 1.7.5.1). Catalysed by nitrate reductase / nitrite oxidoreductase, alpha subunit: narZ, narG; nitrate reductase / nitrite oxidoreductase, beta subunit: narY, narH; nitrate reductase gamma subunit: narV, narI.
Acetaldehyde <=> Acetate. Acetaldehyde + NADP+ + H2O <=> Acetate + NADPH + H+ (R00711, EC 1.2.1.-). Catalysed by aldehyde dehydrogenase: aldB (PMK1_00466).
Ethylene glycol <=> Glycolaldehyde. Ethylene glycol + NAD+ <=> Glycolaldehyde + NADH + H+ (R01781, EC 1.1.1.77). Catalysed by lactaldehyde reductase: fucO (PMK1_00633).
Glycolaldehyde <=> Glycolate. Glycolaldehyde + NAD+ + H2O <=> Glycolate + NADH + H+ (R01333, EC 1.2.1.21). Catalysed by lactaldehyde dehydrogenase / glycolaldehyde dehydrogenase: aldA (PMK1_03819).
Glycolate <=> Glyoxylate. Glycolate + NADP+ <=> Glyoxylate + NADPH + H+ (R00465, EC 1.1.1.79). Catalysed by glyoxylate/hydroxypyruvate/2-ketogluconate reductase: ghrB; glyoxylate/hydroxypyruvate reductase: ghrA_1, ghrA_2.
Succinate + 2-Hydroxy-2,4-pentadienoate <=> 2-Hydroxy-6-oxonona-2,4-diene-1,9-dioate. 2-Hydroxy-2,4-pentadienoate + Succinate <=> 2-Hydroxy-6-oxonona-2,4-diene-1,9-dioate + H2O (R02603, EC 3.7.1.14). Catalysed by 2-hydroxy-6-oxonona-2,4-dienedioate hydrolase: mhpC.
(S)-Malate <=> Glyoxylate. (S)-Malate + CoA <=> Acetyl-CoA + H2O + Glyoxylate (R00472, EC 2.3.3.9). Catalysed by malate synthase: aceB (PMK1_01876).
Pyruvate <=> Phosphoenolpyruvate. ATP + Pyruvate <=> ADP + Phosphoenolpyruvate (R00200, EC 2.7.1.40). Catalysed by pyruvate kinase: pykF (PMK1_04497), pykA (PMK1_04731).
Phosphonoacetaldehyde <=> Acetaldehyde. Phosphonoacetaldehyde + H2O <=> Acetaldehyde + Orthophosphate (R00747, EC 3.11.1.1). Catalysed by phosphonoacetaldehyde hydrolase: phnX (PMK1_01570).
Pyruvate <=> Acetyl-CoA. Pyruvate + CoA + NAD+ <=> Acetyl-CoA + CO2 + NADH + H+ (R00209, EC 1.2.1.104). Catalysed by pyruvate dehydrogenase E1 component: aceE (PMK1_02426); dihydrolipoyl dehydrogenase: lpdA (PMK1_02428), lpd (PMK1_02574); pyruvate dehydrogenase E2 component (dihydrolipoyllysine-residue acetyltransferase): aceF (PMK1_02427), pdhC (PMK1_02575).
Pyruvate <=> Acetyl-CoA. Acetyl-CoA + Formate <=> CoA + Pyruvate (R00212, EC 2.3.1.54). Catalysed by formate C-acetyltransferase: pflB (PMK1_03267), tdcE (PMK1_04653).
Pyruvate + Succinate semialdehyde <=> 2,4-Dihydroxyhept-2-enedioate. Succinate semialdehyde + Pyruvate <=> 2,4-Dihydroxyhept-2-enedioate (R01647, EC 4.1.2.52). Catalysed by 4-hydroxy-2-oxoheptanedioate aldolase: hpcH (PMK1_02242).
Succinate semialdehyde <=> Succinate. Succinate semialdehyde + NAD+ + H2O <=> Succinate + NADH + H+ (R00713, EC 1.2.1.16, 1.2.1.24). Catalysed by succinate-semialdehyde dehydrogenase / glutarate-semialdehyde dehydrogenase: sad_1, gabD_1, gabD_2; succinate-semialdehyde dehydrogenase: sad_2 (PMK1_03964).
Succinate semialdehyde <=> Succinate. Succinate semialdehyde + NADP+ + H2O <=> Succinate + NADPH + H+ (R00714, EC 1.2.1.16, 1.2.1.79). Catalysed by succinate-semialdehyde dehydrogenase / glutarate-semialdehyde dehydrogenase: sad_1, gabD_1, gabD_2; succinate-semialdehyde dehydrogenase: sad_2.
(S)-3-Hydroxybutanoyl-CoA <=> Acetoacetyl-CoA. (S)-3-Hydroxybutanoyl-CoA + NADP+ <=> Acetoacetyl-CoA + NADPH + H+ (R01976, EC 1.1.1.157). Catalysed by 3-hydroxybutyryl-CoA dehydrogenase: paaH, mmgB.
4-Methylcatechol <=> 3-Methyl-cis,cis-hexadienedioate. 4-Methylcatechol + Oxygen <=> 3-Methyl-cis,cis-hexadienedioate (R05299, EC 1.13.11.1). Catalysed by catechol 1,2-dioxygenase: catA.
3-Methyl-cis,cis-hexadienedioate <=> 3-Methylmuconolactone (R09229, EC 5.5.1.1). Catalysed by muconate cycloisomerase: catB.
L-Glutamate <=> L-Glutamine. 2 L-Glutamate + NADP+ <=> L-Glutamine + 2-Oxoglutarate + NADPH + H+ (R00114, EC 1.4.1.13). Catalysed by glutamate synthase (NADPH) large chain: gltB; glutamate synthase (NADPH) small chain: gltD_2.
L-Glutamate <=> 2-Oxoglutarate. L-Glutamate + NAD+ + H2O <=> 2-Oxoglutarate + Ammonia + NADH + H+ (R00243, EC 1.4.1.3). Catalysed by glutamate dehydrogenase (NAD(P)+): gdhA_2.
2-Oxoglutarate <=> Succinyl-CoA. 2-Oxoglutarate + CoA + NAD+ <=> Succinyl-CoA + CO2 + NADH + H+ (R08549, EC 1.2.1.105). Catalysed by 2-oxoglutarate dehydrogenase E1 component: sucA (PMK1_03068); dihydrolipoyl dehydrogenase: lpdA, lpd; 2-oxoglutarate dehydrogenase E2 component (dihydrolipoamide succinyltransferase): sucB (PMK1_03069).
4-Aminobutanoate <=> Succinate semialdehyde. 4-Aminobutanoate + 2-Oxoglutarate <=> Succinate semialdehyde + L-Glutamate (R01648, EC 2.6.1.19). Catalysed by 4-aminobutyrate aminotransferase: puuE (PMK1_01327); 4-aminobutyrate aminotransferase / (S)-3-amino-2-methylpropionate transaminase / 5-aminovalerate transaminase: gabT.
L-Glutamate <=> L-Glutamyl-tRNA(Glu). tRNA(Glu) + L-Glutamate + ATP <=> L-Glutamyl-tRNA(Glu) + Diphosphate + AMP (R05578, EC 6.1.1.17). Catalysed by glutamyl-tRNA synthetase: gltX (PMK1_00247).
L-Glutamyl-tRNA(Glu) <=> (S)-4-Amino-5-oxopentanoate. L-Glutamyl-tRNA(Glu) + NADPH + H+ <=> (S)-4-Amino-5-oxopentanoate + tRNA(Glu) + NADP+ (R04109, EC 1.2.1.70). Catalysed by glutamyl-tRNA reductase: hemA (PMK1_04602).
(S)-4-Amino-5-oxopentanoate <=> 5-Aminolevulinate. 5-Aminolevulinate <=> (S)-4-Amino-5-oxopentanoate (R02272, EC 5.4.3.8). Catalysed by glutamate-1-semialdehyde 2,1-aminomutase: hemL (PMK1_02477).
5-Aminolevulinate <=> Porphobilinogen. 2 5-Aminolevulinate <=> Porphobilinogen + 2 H2O (R00036, EC 4.2.1.24). Catalysed by porphobilinogen synthase: hemB_1 (PMK1_02644), hemB_2 (PMK1_04822).
Porphobilinogen <=> Hydroxymethylbilane. 4 Porphobilinogen + H2O <=> Hydroxymethylbilane + 4 Ammonia (R00084, EC 2.5.1.61). Catalysed by hydroxymethylbilane synthase: hemC (PMK1_01791).
Hydroxymethylbilane <=> Uroporphyrinogen III. Hydroxymethylbilane <=> Uroporphyrinogen III + H2O (R03165, EC 4.2.1.75). Catalysed by uroporphyrinogen-III synthase: hemD (PMK1_01790).
Uroporphyrinogen III <=> Precorrin 2. 2 S-Adenosyl-L-methionine + Uroporphyrinogen III <=> 2 S-Adenosyl-L-homocysteine + Precorrin 2 (R03194, EC 2.1.1.107). Catalysed by uroporphyrin-III C-methyltransferase / precorrin-2 dehydrogenase / sirohydrochlorin ferrochelatase: cysG_1 (PMK1_00596), cysG_2 (PMK1_01259); uroporphyrin-III C-methyltransferase: hemX (PMK1_01789).
Precorrin 2 <=> Sirohydrochlorin. Precorrin 2 + NAD+ <=> Sirohydrochlorin + NADH + H+ (R03947, EC 1.3.1.76). Catalysed by uroporphyrin-III C-methyltransferase / precorrin-2 dehydrogenase / sirohydrochlorin ferrochelatase: cysG_1, cysG_2.
Isocitrate <=> Glyoxylate. Isocitrate <=> Succinate + Glyoxylate (R00479, EC 4.1.3.1). Catalysed by isocitrate/methylisocitrate lyase: aceA.
3-Phospho-D-glycerate <=> 3-Phosphonooxypyruvate. 3-Phospho-D-glycerate + NAD+ <=> 3-Phosphonooxypyruvate + NADH + H+ (R01513, EC 1.1.1.95). Catalysed by D-3-phosphoglycerate dehydrogenase / 2-oxoglutarate reductase: serA_1 (PMK1_00833), yoaD_1 (PMK1_02568), yoaD_2 (PMK1_02969), serA_2 (PMK1_03955).
Glycerone phosphate <=> Methylglyoxal. Glycerone phosphate <=> Methylglyoxal + Orthophosphate (R01016, EC 4.2.3.3). Catalysed by methylglyoxal synthase: mgsA (PMK1_03324).
D-Ribose 5-phosphate <=> 5-Phospho-alpha-D-ribose 1-diphosphate. ATP + D-Ribose 5-phosphate <=> AMP + 5-Phospho-alpha-D-ribose 1-diphosphate (R01049, EC 2.7.6.1). Catalysed by ribose-phosphate pyrophosphokinase: prs (PMK1_04605).
Glutaconyl-1-CoA <=> Crotonoyl-CoA. Glutaconyl-1-CoA <=> Crotonoyl-CoA + CO2 (R03028, EC 1.3.8.6, 7.2.4.5). Catalysed by carboxybiotin decarboxylase: oadB (PMK1_01144).
L-Serine <=> O-Acetyl-L-serine. L-Serine + Acetyl-CoA <=> O-Acetyl-L-serine + CoA (R00586, EC 2.3.1.30). Catalysed by serine O-acetyltransferase: cysE (PMK1_01455).
Hydrogen sulfide + O-Acetyl-L-serine <=> Acetate + L-Cysteine. O-Acetyl-L-serine + Hydrogen sulfide <=> L-Cysteine + Acetate (R00897, EC 2.5.1.47). Catalysed by cysteine synthase: cysK (PMK1_00258), sbnA (PMK1_02738).
L-Serine <=> 5,10-Methylenetetrahydromethanopterin. L-Serine + 5,6,7,8-Tetrahydromethanopterin <=> 5,10-Methylenetetrahydromethanopterin + Glycine + H2O (R09099, EC 2.1.2.1). Catalysed by glycine hydroxymethyltransferase: glyA.
2-Phospho-D-glycerate <=> 3-Phospho-D-glycerate (R01518, EC 5.4.2.11, 5.4.2.12). Catalysed by 2,3-bisphosphoglycerate-dependent phosphoglycerate mutase: gpmA (PMK1_03095); 2,3-bisphosphoglycerate-independent phosphoglycerate mutase: gpmI (PMK1_01460); 2,3-bisphosphoglycerate-dependent phosphoglycerate mutase: pspB_1 (PMK1_02313).
alpha-D-Glucose 6-phosphate <=> beta-D-Fructose 6-phosphate (R02740, EC 5.3.1.9). Catalysed by glucose-6-phosphate isomerase: pgi.
Toluate <=> cis-1,2-Dihydroxy-4-methylcyclohexa-3,5-diene-1-carboxylate. Toluate + Oxygen + NADPH + H+ <=> cis-1,2-Dihydroxy-4-methylcyclohexa-3,5-diene-1-carboxylate + NADP+ (R05291, EC 1.14.12.-). Catalysed by benzoate/toluate 1,2-dioxygenase subunit alpha: cbdA_2; benzoate/toluate 1,2-dioxygenase subunit beta: cbdB; benzoate/toluate 1,2-dioxygenase reductase component: benC.
cis-1,2-Dihydroxy-4-methylcyclohexa-3,5-diene-1-carboxylate <=> 4-Methylcatechol. cis-1,2-Dihydroxy-4-methylcyclohexa-3,5-diene-1-carboxylate + NADP+ <=> 4-Methylcatechol + CO2 + NADPH + H+ (R05293, EC 1.3.1.67). Catalysed by dihydroxycyclohexadiene carboxylate dehydrogenase: lvr.
4-Hydroxybenzoate <=> Phenol. 4-Hydroxybenzoate <=> Phenol + CO2 (R01238, EC 4.1.1.61). Catalysed by vanillate/4-hydroxybenzoate decarboxylase subunit C: bsdC_1 (PMK1_00578); flavin prenyltransferase: pad1_1 (PMK1_00198), pad1_2 (PMK1_00579), bsdB (PMK1_00803); vanillate/4-hydroxybenzoate decarboxylase subunit D: bsdD (PMK1_00577).
3,4-Dihydroxybenzoate <=> 3-Carboxy-cis,cis-muconate. 3,4-Dihydroxybenzoate + Oxygen <=> 3-Carboxy-cis,cis-muconate (R01631, EC 1.13.11.3). Catalysed by protocatechuate 3,4-dioxygenase, alpha subunit: pcaG (PMK1_04292); protocatechuate 3,4-dioxygenase, beta subunit: pcaH (PMK1_04291).
Formate <=> CO2. Formate + NAD+ <=> H+ + CO2 + NADH (R00519, EC 1.17.1.9). Catalysed by formate dehydrogenase major subunit: fdoG_1 (PMK1_01685), fdoG_2 (PMK1_01686); formate dehydrogenase iron-sulfur subunit: fdoH (PMK1_01684); formate dehydrogenase subunit gamma: fdoI (PMK1_01683).
4-Hydroxybenzoate <=> 3,4-Dihydroxybenzoate. 4-Hydroxybenzoate + Oxygen + NADPH + H+ <=> 3,4-Dihydroxybenzoate + NADP+ + H2O (R01298, EC 1.14.13.2). Catalysed by p-hydroxybenzoate 3-monooxygenase: pobA (PMK1_02276).
Benzoate <=> (1R,6S)-1,6-Dihydroxycyclohexa-2,4-diene-1-carboxylate. Benzoate + NADPH + H+ + Oxygen <=> (1R,6S)-1,6-Dihydroxycyclohexa-2,4-diene-1-carboxylate + NADP+ (R05622, EC 1.14.12.10). Catalysed by benzoate/toluate 1,2-dioxygenase subunit alpha: cbdA_2; benzoate/toluate 1,2-dioxygenase subunit beta: cbdB; benzoate/toluate 1,2-dioxygenase reductase component: benC.
S-(Hydroxymethyl)glutathione <=> S-Formylglutathione. S-(Hydroxymethyl)glutathione + NAD+ <=> S-Formylglutathione + NADH + H+ (R06983, EC 1.1.1.284). Catalysed by S-(hydroxymethyl)glutathione dehydrogenase / alcohol dehydrogenase: frmA (PMK1_04295), frmA (PMK1_a00028).
S-Formylglutathione <=> Formate. S-Formylglutathione + H2O <=> Formate + Glutathione (R00527, EC 3.1.2.12). Catalysed by S-formylglutathione hydrolase: yeiG (PMK1_00079), frmB (PMK1_a00027).
3-Hydroxybenzaldehyde <=> 3-Hydroxybenzoate. 3-Hydroxybenzaldehyde + NAD+ + H2O <=> 3-Hydroxybenzoate + NADH + H+ (R07667, EC 1.2.1.28). Catalysed by benzaldehyde dehydrogenase (NAD): vdh.
4-Hydroxybenzaldehyde <=> 4-Hydroxybenzoate. 4-Hydroxybenzaldehyde + NAD+ + H2O <=> 4-Hydroxybenzoate + NADH + H+ (R01293, EC 1.2.1.28). Catalysed by benzaldehyde dehydrogenase (NAD): vdh.
D-Gluconic acid <=> 6-Phospho-D-gluconate. ATP + D-Gluconic acid <=> ADP + 6-Phospho-D-gluconate (R01737, EC 2.7.1.12). Catalysed by gluconokinase: gntK (PMK1_01304).
D-Gluconic acid <=> 2-Keto-D-gluconic acid. D-Gluconic acid + NADP+ <=> 2-Keto-D-gluconic acid + NADPH + H+ (R01739, EC 1.1.1.215). Catalysed by glyoxylate/hydroxypyruvate/2-ketogluconate reductase: ghrB.
D-Gluconic acid <=> 2-Keto-D-gluconic acid. D-Gluconic acid + FAD <=> 2-Keto-D-gluconic acid + FADH2 (R01741, EC 1.1.99.3). Catalysed by gluconate 2-dehydrogenase alpha chain: PMK1_04437; gluconate 2-dehydrogenase gamma chain: PMK1_04438; gluconate 2-dehydrogenase (acceptor) , cytochrome c subunit: PMK1_04436.
2-Dehydro-3-deoxy-D-gluconate <=> (4S)-4,6-Dihydroxy-2,5-dioxohexanoate. 2-Dehydro-3-deoxy-D-gluconate + NAD+ <=> (4S)-4,6-Dihydroxy-2,5-dioxohexanoate + NADH + H+ (R01542, EC 1.1.1.127). Catalysed by 2-dehydro-3-deoxy-D-gluconate 5-dehydrogenase: kduD_1 (PMK1_00747), kduD_2 (PMK1_03619).
L-Aspartate 4-semialdehyde <=> (2S,4S)-4-Hydroxy-2,3,4,5-tetrahydrodipicolinate. L-Aspartate 4-semialdehyde + Pyruvate <=> (2S,4S)-4-Hydroxy-2,3,4,5-tetrahydrodipicolinate + H2O (R10147, EC 4.3.3.7). Catalysed by 4-hydroxy-tetrahydrodipicolinate synthase: dapA_1 (PMK1_00309), dapA_2 (PMK1_03956), dapA_3 (PMK1_04768).
L-2,4-Diaminobutanoate <=> 1,3-Diaminopropane. L-2,4-Diaminobutanoate <=> 1,3-Diaminopropane + CO2 (R07650, EC 4.1.1.86). Catalysed by L-2,4-diaminobutyrate decarboxylase: ddc (PMK1_04142).
2-Oxohept-3-enedioate <=> 2,4-Dihydroxyhept-2-enedioate. 2-Oxohept-3-enedioate + H2O <=> 2,4-Dihydroxyhept-2-enedioate (R04132, EC 4.2.1.-). Catalysed by 2-oxo-hept-3-ene-1,7-dioate hydratase: tesE (PMK1_02243).
3-Hydroxypimeloyl-CoA <=> 3-Oxopimeloyl-CoA. 3-Hydroxypimeloyl-CoA + NAD+ <=> 3-Oxopimeloyl-CoA + NADH + H+ (R05305, EC 1.1.1.35). Catalysed by 3-hydroxyacyl-CoA dehydrogenase / enoyl-CoA hydratase / 3-hydroxybutyryl-CoA epimerase: fadJ; 3-hydroxyacyl-CoA dehydrogenase / enoyl-CoA hydratase / 3-hydroxybutyryl-CoA epimerase / enoyl-CoA isomerase: fadB.
3-Oxopimeloyl-CoA <=> Glutaryl-CoA. 3-Oxopimeloyl-CoA + CoA <=> Glutaryl-CoA + Acetyl-CoA (R05586, EC 2.3.1.16). Catalysed by acetyl-CoA acyltransferase: fadI, fadA.
5-Hydroxyisourate <=> 5-Hydroxy-2-oxo-4-ureido-2,5-dihydro-1H-imidazole-5-carboxylate. 5-Hydroxyisourate + H2O <=> 5-Hydroxy-2-oxo-4-ureido-2,5-dihydro-1H-imidazole-5-carboxylate (R06601, EC 3.5.2.17). Catalysed by 5-hydroxyisourate hydrolase: hiuH_1 (PMK1_02818), hiuH_2 (PMK1_03997).
5-Hydroxy-2-oxo-4-ureido-2,5-dihydro-1H-imidazole-5-carboxylate <=> (S)-Allantoin. 5-Hydroxy-2-oxo-4-ureido-2,5-dihydro-1H-imidazole-5-carboxylate <=> (S)-Allantoin + CO2 (R06604, EC 4.1.1.97). Catalysed by 2-oxo-4-hydroxy-4-carboxy-5-ureidoimidazoline decarboxylase: uao (PMK1_03996).
(S)-Allantoin <=> Allantoate. (S)-Allantoin + H2O <=> Allantoate (R02425, EC 3.5.2.5). Catalysed by allantoinase: PMK1_04127.
Urea <=> HCO3- + Ammonia. Urea + 2 H2O <=> HCO3- + 2 Ammonia (R13420, EC 3.5.1.5). Catalysed by urease subunit alpha: ureC (PMK1_00942); urease subunit beta: ureB (PMK1_00941); urease subunit gamma: ureA (PMK1_00940).
Ammonia <=> L-Glutamine. ATP + L-Glutamate + Ammonia <=> ADP + Orthophosphate + L-Glutamine (R00253, EC 6.3.1.2). Catalysed by glutamine synthetase: glnA (PMK1_01673).
Allantoate <=> (S)-Ureidoglycine. Allantoate + H2O <=> (S)-Ureidoglycine + Ammonia + CO2 (R02423, EC 3.5.3.9). Catalysed by allantoate deiminase: amaB_2 (PMK1_04100).
(S)-Allantoin <=> (R)(-)-Allantoin (R03925, EC 5.1.99.3). Catalysed by allantoin racemase: PMK1_04128.
Urate <=> 5-Hydroxyisourate. Urate + NADH + H+ + Oxygen <=> 5-Hydroxyisourate + NAD+ + H2O (R09514, EC 1.14.13.113). Catalysed by FAD-dependent urate hydroxylase: hpxO (PMK1_03994).
Dimethyl sulfide <=> Dimethyl sulfoxide. Dimethyl sulfide + Menaquinone + H2O <=> Dimethyl sulfoxide + Menaquinol (R09501, EC 1.8.5.3). Catalysed by anaerobic dimethyl sulfoxide reductase subunit A: dmsA_2 (PMK1_03262); anaerobic dimethyl sulfoxide reductase subunit B: dmsB_1 (PMK1_03263), dmsB_2 (PMK1_03898); anaerobic dimethyl sulfoxide reductase subunit C: dmsC_1 (PMK1_03264).
3'-Phosphoadenylyl sulfate <=> Adenylyl sulfate. 3'-Phosphoadenylyl sulfate + H2O <=> Adenylyl sulfate + Orthophosphate (R00508, EC 3.1.3.7). Catalysed by 3'(2'), 5'-bisphosphate nucleotidase: cysQ (PMK1_02077).
O-Succinyl-L-homoserine + Hydrogen sulfide <=> L-Homocysteine + Succinate (R01288, EC 2.5.1.48). Catalysed by cystathionine gamma-synthase: metB (PMK1_01723).
3-Oxoadipate <=> 3-Oxoadipyl-CoA. Succinyl-CoA + 3-Oxoadipate <=> Succinate + 3-Oxoadipyl-CoA (R02990, EC 2.8.3.6). Catalysed by 3-oxoadipate CoA-transferase, alpha subunit: pcaI (PMK1_03857); 3-oxoadipate CoA-transferase, beta subunit: pcaJ (PMK1_03858).
Thiosulfate <=> Sulfite. Thiosulfate + Cyanide ion <=> Sulfite + Thiocyanate (R01931, EC 2.8.1.1). Catalysed by thiosulfate/3-mercaptopyruvate sulfurtransferase: sseA (PMK1_00349); thiosulfate sulfurtransferase: glpE (PMK1_01295).
Parapyruvate <=> Pyruvate. Parapyruvate <=> 2 Pyruvate (R00008, EC 4.1.3.17). Catalysed by 4-hydroxy-4-methyl-2-oxoglutarate aldolase: galC (PMK1_01554).
D-Glucose 1-phosphate <=> UDP-glucose. UTP + D-Glucose 1-phosphate <=> Diphosphate + UDP-glucose (R00289, EC 2.7.7.9). Catalysed by UTP--glucose-1-phosphate uridylyltransferase: galF (PMK1_00007), galU (PMK1_04569).

This pathway is Microbial metabolism in diverse environments - Klebsiella pneumoniae PMK1.
KEGG pathway kpx01120
